# Cardiolipin Biosynthesis CL(a-13:0/i-14:0/17:0/i-19:0) (PW397003)

Organism: Homo sapiens
Category: Metabolic

## Summary
Cardiolipin (CL) is an important component of the inner mitochondrial membrane where it constitutes about 20% of the total lipid composition. It is essential for the optimal function of numerous enzymes that are involved in mitochondrial energy metabolism (Wikipedia). Cardiolipin biosynthesis occurs mainly in the mitochondria, but there also exists an alternative synthesis route for CDP-diacylglycerol that takes place in the endoplasmic reticulum. This second route may supplement this pathway. All membrane-localized enzymes are coloured dark green in the image. First, dihydroxyacetone phosphate (or glycerone phosphate) from glycolysis is used by the cytosolic enzyme glycerol-3-phosphate dehydrogenase [NAD(+)] to synthesize sn-glycerol 3-phosphate. Second, the mitochondrial outer membrane enzyme glycerol-3-phosphate acyltransferase esterifies an acyl-group to the sn-1 position of sn-glycerol 3-phosphate to form 1-acyl-sn-glycerol 3-phosphate (lysophosphatidic acid or LPA). Third, the enzyme 1-acyl-sn-glycerol-3-phosphate acyltransferase converts LPA into phosphatidic acid (PA or 1,2-diacyl-sn-glycerol 3-phosphate) by esterifying an acyl-group to the sn-2 position of the glycerol backbone. PA is then transferred to the inner mitochondrial membrane to continue cardiolipin synthesis. Fourth, magnesium-dependent phosphatidate cytidylyltransferase catalyzes the conversion of PA into CDP-diacylglycerol. Fifth, CDP-diacylglycerol--glycerol-3-phosphate 3-phosphatidyltransferase synthesizes phosphatidylglycerophosphate (PGP). Sixth, phosphatidylglycerophosphatase and protein-tyrosine phosphatase dephosphorylates PGP to form phosphatidylglycerol (PG). Last, cardiolipin synthase catalyzes the synthesis of cardiolipin by transferring a phosphatidyl group from a second CDP-diacylglycerol to PG. It requires a divalent metal cation cofactor.

## Proteins
Glycerol-3-phosphate dehydrogenase [NAD(+)], cytoplasmic (GPD1, P21695); 1-Acyl-sn-glycerol-3-phosphate acyltransferase epsilon (AGPAT5, Q9NUQ2); Phosphatidate cytidylyltransferase 2 (CDS2, O95674); CDP-diacylglycerol--glycerol-3-phosphate 3-phosphatidyltransferase, mitochondrial (PGS1, Q32NB8); Phosphatidylglycerophosphatase and protein-tyrosine phosphatase 1 (PTPMT1, Q8WUK0); Cardiolipin synthase (CRLS1, Q9UJA2); Glycerol-3-phosphate acyltransferase

## Genes in the diagram
GPAM

## Metabolites
Anteisotridecanoyl-CoA; CDP-DG(a-13:0/i-14:0); Coenzyme A; Cytidine monophosphate; Cytidine triphosphate; Dihydroxyacetone phosphate; Glycerol 3-phosphate; Hydrogen Ion; Isotetradecanoyl-CoA; LysoPA(a-13:0/0:0); NAD; NADH; PA(a-13:0/i-14:0); PG(16:0/16:0); PGP(a-13:0/i-14:0); Phosphate; Pyrophosphate; Water

## Reactions among these elements
1. Dihydroxyacetone phosphate + NADH => Glycerol 3-phosphate + NAD; catalyst: Glycerol-3-phosphate dehydrogenase [NAD(+)], cytoplasmic (GPD1)
2. Anteisotridecanoyl-CoA + Glycerol 3-phosphate => Coenzyme A + LysoPA(a-13:0/0:0); catalyst: Glycerol-3-phosphate acyltransferase (GPAM)
3. LysoPA(a-13:0/0:0) + Isotetradecanoyl-CoA => PA(a-13:0/i-14:0) + Coenzyme A; catalyst: 1-Acyl-sn-glycerol-3-phosphate acyltransferase epsilon (AGPAT5)
4. Cytidine triphosphate + PA(a-13:0/i-14:0) => Pyrophosphate + CDP-DG(a-13:0/i-14:0); catalyst: Phosphatidate cytidylyltransferase 2 (CDS2)
5. CDP-DG(a-13:0/i-14:0) + Glycerol 3-phosphate => PGP(a-13:0/i-14:0) + Cytidine monophosphate; catalyst: CDP-diacylglycerol--glycerol-3-phosphate 3-phosphatidyltransferase, mitochondrial (PGS1)

## References
PMID 16678169, PMID 21173190, PMID 22409430, PMID 18238778, PMID 16460752